filtered-Reactions.tbl (DriesClose/Validation-PaRMMoSaHN): butanol and isobutanol biosynthesis (engineered)
Organism: an organism or community that the file does not name
20 reactions and 9 genes.

reaction | equation | compartment | EC | gene rule | PMID
Ethanol:NAD+ oxidoreductase | NAD + Ethanol ⇌ H+ + NADH + Acetaldehyde | cytosol | 1.1.1.1 | BPNJPA_00800 | -
(2R,3S)-3-methylmalate:NAD+ oxidoreductase | NAD + D-erythro-3-Methylmalate → CO2 + NADH + 2-Oxobutyrate | cytosol | 1.1.1.85 | BPNJPA_09135 | -
Glycerol:NAD+ oxidoreductase | NAD + Glycerol ⇌ H+ + NADH + D-Glyceraldehyde | cytosol | 1.1.1.1 | BPNJPA_00280 or BPNJPA_00800 or BPNJPA_09320 or BPNJPA_12300 | -
Retinol:NAD+ oxidoreductase | NAD + Retinol ⇌ H+ + NADH + Retinal | cytosol | 1.1.1.1 | BPNJPA_00800 | -
Propane-1,3-diol:NAD+ 1-oxidoreductase | H+ + NADH + Propanal ⇌ NAD + Optal | cytosol | 1.1.1.1 | BPNJPA_00800 or BPNJPA_01710 or BPNJPA_01715 or BPNJPA_07535 or BPNJPA_14555 | -
Phenylethylalcohol:NAD+ oxidoreductase | NAD + 2-phenylethanol ⇌ H+ + NADH + alpha-Tolualdehyde | cytosol | 1.1.1.1 | BPNJPA_00800 | -
4-Hydroxyphenylethanol:NAD+ oxidoreductase | NAD + Tyrosol ⇌ H+ + NADH + 4-Hydroxyphenylacetaldehyde | cytosol | 1.1.1.1 | BPNJPA_00800 | -
3-Isopropylmalate:NAD+ oxidoreductase | NAD + 3-Isopropylmalate ⇌ H+ + NADH + 2-isopropyl-3-oxosuccinate | cytosol | 1.1.1.85 | BPNJPA_09135 | -
rxn03282 | NAD + 5beta-Cholestane-3alpha,7alpha,26-triol ⇌ H+ + NADH + 3alpha,7alpha-Dihydroxy-5beta-cholestan-26-al | cytosol | 1.1.1.1 | BPNJPA_00800 | -
3,4-Dihydroxyphenylethyleneglycol:NAD+ oxidoreductase | NAD + 3,4-Dihydroxyphenylethyleneglycol ⇌ H+ + NADH + 3,4-Dihydroxymandelaldehyde | cytosol | 1.1.1.1 | BPNJPA_00800 | -
3-Methylbutanol:NAD(P) oxidoreductase | NAD + Isoamyl alcohol ⇌ H+ + NADH + 3-Methylbutanal | cytosol | 1.1.1.1 | BPNJPA_00800 | -
1-hydroxymethylnaphthalene:NAD+ oxidoreductase | NAD + 1-Naphthalenemethanol ⇌ H+ + NADH + 1-Naphthaldehyde | cytosol | 1.1.1.1 | BPNJPA_00800 | -
(2-naphthyl)methanol:NAD+ oxidoreductase | NAD + (2-Naphthyl)methanol ⇌ H+ + NADH + 2-Naphthaldehyde | cytosol | 1.1.1.1 | BPNJPA_00800 | -
Trichloroethanol:NAD+ oxidoreductase | H+ + NADH + Chloral hydrate → H2O + NAD + Trichloroethanol | cytosol | 1.1.1.1 | BPNJPA_00800 | -
3-isopropylmalate dehydrogenase | NAD + 3-Isopropylmalate → CO2 + NADH + 4MOP | cytosol | 1.1.1.85 | BPNJPA_09135 | -
alcophosphamide:NAD+ oxidoreductase | H+ + NADH + Aldophosphamide ⇌ NAD + Alcophosphamide | cytosol | 1.1.1.1 | BPNJPA_00800 | -
2-phenyl-1,3-propanediol monocarbamate:NAD+ oxidoreductase | NAD + 2-Phenyl-1,3-propanediol monocarbamate ⇌ H+ + NADH + 3-Carbamoyl-2-phenylpropionaldehyde | cytosol | 1.1.1.1 | BPNJPA_00800 | -
4-hydroxy-5-phenyltetrahydro-1,3-oxazin-2-one:NAD+ oxidoreductase | NAD + 4-Hydroxy-5-phenyltetrahydro-1,3-oxazin-2-one ⇌ H+ + NADH + 5-Phenyl-1,3-oxazinane-2,4-dione | cytosol | 1.1.1.1 | BPNJPA_00800 | -
trans-3-Chloro-2-propene-1-ol:NAD+ oxidoreductase | NAD + trans-3-Chloro-2-propene-1-ol ⇌ H+ + NADH + 3-Chloroallyl aldehyde | cytosol | 1.1.1.1 | BPNJPA_00800 | -
cis-3-Chloro-2-propene-1-ol:NAD+ oxidoreductase | NAD + cis-3-Chloro-2-propene-1-ol ⇌ H+ + NADH + cis-3-Chloroallyl aldehyde | cytosol | 1.1.1.1 | BPNJPA_00800 | -